Tryptophan metabolism in Corynebacterium glutamicum ATCC 13032
Subsystem of eciCG875 (xueliang20/MPECMM), a genome-scale metabolic model of Corynebacterium glutamicum ATCC 13032. It holds 9 reactions.
The model file names no subsystems; reactions are grouped by the subsystem or pathway that their identifiers have in BiGG, VMH, KEGG or MetaCyc, so a group may be only a fragment of its pathway.

reaction | equation | compartment | EC | gene rule | PMID
5HOXINDACTOX: 5-Hydroxyindoleacetaldehyde:NAD+ oxidoreductase | H2O + NAD+ + 5-Hydroxyindoleacetaldehyde => 2 H+ + NADH + 5-Hydroxyindoleacetate | cytosol | 1.2.1.3 | - | - Closed in the default model.
ALDD20x: Aldehyde dehydrogenase (indole-3-acetaldehyde, NAD) | H2O + NAD+ + Indole 3 acetaldehyde C10H9NO => 2 H+ + NADH + Indole 3 acetate C10H8NO2 | cytosol | 1.2.1.3 | - | - Closed in the default model.
ODH2E | CoA + NAD+ + 2 Oxoadipate C6H6O5 => NADH + CO2 + Glutaryl-CoA mitochondria | cytosol | - | - | - Closed in the default model.
TRPTA: Tryptophan transaminase | 2-Oxoglutarate + L-Tryptophan => L-Glutamate + Indolepyruvate C11H8NO3 | cytosol | 2.6.1.27 | - | -
ODH2E_No1 | CoA [cytosol] + NAD+ [cytosol] + 2 Oxoadipate C6H6O5 [cytosol] + 4.93978e-07 prot_Q8NTE1 => NADH [cytosol] + CO2 [cytosol] + Glutaryl-CoA mitochondria [cytosol] | several | - | - | -
5HOXINDACTOX_No1: 5-Hydroxyindoleacetaldehyde:NAD+ oxidoreductase | H2O [cytosol] + NAD+ [cytosol] + 5-Hydroxyindoleacetaldehyde [cytosol] + 1.976e-05 prot_Q8NSW9 => 2 H+ [cytosol] + NADH [cytosol] + 5-Hydroxyindoleacetate [cytosol] | several | 1.2.1.3 | - | -
ALDD20x_No1: Aldehyde dehydrogenase (indole-3-acetaldehyde, NAD) | H2O [cytosol] + NAD+ [cytosol] + Indole 3 acetaldehyde C10H9NO [cytosol] + 1.976e-05 prot_Q8NSW9 => 2 H+ [cytosol] + NADH [cytosol] + Indole 3 acetate C10H8NO2 [cytosol] | several | 1.2.1.3 | - | -
5HOXINDACTOX_No2: 5-Hydroxyindoleacetaldehyde:NAD+ oxidoreductase | H2O [cytosol] + NAD+ [cytosol] + 5-Hydroxyindoleacetaldehyde [cytosol] + 8.64281e-07 prot_Q8NMB0 => 2 H+ [cytosol] + NADH [cytosol] + 5-Hydroxyindoleacetate [cytosol] | several | 1.2.1.3 | - | -
ALDD20x_No2: Aldehyde dehydrogenase (indole-3-acetaldehyde, NAD) | H2O [cytosol] + NAD+ [cytosol] + Indole 3 acetaldehyde C10H9NO [cytosol] + 8.64281e-07 prot_Q8NMB0 => 2 H+ [cytosol] + NADH [cytosol] + Indole 3 acetate C10H8NO2 [cytosol] | several | 1.2.1.3 | - | -